One subsystem of AGORA2 Staphylococcus aureus M0510, a genome-scale metabolic model of Staphylococcus aureus M0510, version 2.01: 3 reactions and 8 genes.

1. Superoxide Dismutase, EC 1.15.1.1
   2 H+ + 2 superoxide => Hydrogen peroxide + O2  (cytosol)
   Genes: (UIE_RS09765 or UIE_RS16135) or (UIE_RS16135 or UIE_RS09765)

2. hydrogen peroxide reductase (thioredoxin), EC 1.11.1.7
   Hydrogen peroxide + Reduced thioredoxin => 2 H2O + Oxidized thioredoxin  (cytosol)
   Genes: UIE_RS07440 or UIE_RS11800 or UIE_RS05675 or UIE_RS14680 or UIE_RS05705

3. Hydrogen-Peroxide:Hydrogen-Peroxide Oxidoreductase Ec:1.11.1.6
   2 Hydrogen peroxide => 2 H2O + O2  (cytosol)
   Genes: UIE_RS08400

Subsystem: ROS detoxification